NT5068 (franciscozorrilla/melanie_screen_GEMs): Alanine and Aspartate Metabolism
Organism: an organism or community that the file does not name
7 reactions and 12 genes.
The model file names no subsystems; reactions are grouped by the subsystem or pathway that their identifiers have in BiGG, VMH, KEGG or MetaCyc, so a group may be only a fragment of its pathway.

- L-Alanine ⇌ D-Alanine in the cytosol. Alanine racemase (EC 5.1.1.1), encoded by NZ_CP019962_1_1207.
- 2-Oxoglutarate + L-Alanine ⇌ L-Glutamate + Pyruvate in the cytosol. L-alanine transaminase (EC 2.6.1.2), encoded by NZ_CP019962_1_2599 or NZ_CP019962_1_622 or NZ_CP019962_1_819 or NZ_CP019962_1_896.
- 2-Oxoglutarate + L-Aspartate ⇌ L-Glutamate + Oxaloacetate in the cytosol. Aspartate transaminase (EC 2.6.1.1), encoded by NZ_CP019962_1_2698 or NZ_CP019962_1_3077 or NZ_CP019962_1_3624 or NZ_CP019962_1_819.
- L-Asparagine + H2O → L-Aspartate + Ammonium in the cytosol. L-asparaginase (EC 3.5.1.38), encoded by NZ_CP019962_1_378.
- L-Aspartate + ATP + L-Glutamine + H2O → AMP + L-Asparagine + L-Glutamate + H+ + Diphosphate in the cytosol. Asparagine synthase (glutamine-hydrolysing) (EC 6.3.5.4), encoded by NZ_CP019962_1_2645.
- L-Aspartate + H2O + O2 → Hydrogen peroxide + Ammonium + Oxaloacetate in the cytosol. L-aspartate oxidase (EC 1.4.3.2), encoded by NZ_CP019962_1_2759.
- L-Aspartate → Fumarate + Ammonium in the cytosol. L-aspartase (EC 4.3.1.1), encoded by NZ_CP019962_1_509.